Staphylococcus_aureus_subsp._aureus_JH9_SEED_model (yw595/SEED): Valine degradation
Organism: Staphylococcus aureus subsp. aureus JH9
5 reactions and 5 genes.

1. (S)-3-Hydroxyisobutyryl-CoA hydro-lyase (rxn02949), EC 4.2.1.17
   H2O + Methacrylyl-CoA <-> (S)-3-Hydroxyisobutyryl-CoA  (cytosol)
   Genes: peg.1065

2. 2-methylpropanoyl-CoA:enzyme N6-(dihydrolipoyl)lysine (rxn01925), EC 2.3.1.168
   Dihydrolipoamide + Isobutyryl-CoA <-> CoA + S-(2-Methylpropionyl)-dihydrolipoamide  (cytosol)
   Genes: peg.160

3. rxn07431, EC 1.2.4.4
   Lipoamide + 2-Methyl-1-hydroxypropyl-TPP <-> TPP + S-(2-Methylpropionyl)-dihydrolipoamide  (cytosol)
   Genes: peg.162 and peg.161

4. rxn07430, EC 1.2.4.4
   TPP + H+ + 3-Methyl-2-oxobutanoate -> CO2 + 2-Methyl-1-hydroxypropyl-TPP  (cytosol)
   Genes: peg.162 and peg.161

5. 3-Hydroxy-2-methylpropanoate:NAD+ oxidoreductase (rxn01480), EC 1.1.1.31
   NAD + 3-Hydroxyisobutyrate <-> NADH + H+ + 3-Oxo-2-methylpropanoate  (cytosol)
   Genes: (peg.1065) or (peg.1385)

Genes: peg.1065, peg.162, peg.161, peg.160, peg.1385